One subsystem of blankName (saracardoso/Metabolic_Models), a genome-scale metabolic model of Homo sapiens: 28 reactions and 10 genes.

reaction | equation | compartment | EC | gene rule | PMID
MAR02117 | H+ + NADPH + O2 + vitamin D3 -> calcidiol + H2O + NADP+ | mitochondria | 1.14.13.- | CYP2E1 or CYP27A1 | 7937829 Closed in the default model.
MAR02130 | 23s,25-dihydroxyvitamin D3 + H2O + NADP+ <-> calcidiol + H+ + NADPH + O2 | mitochondria | 1.14.13.- | COQ6 or CYP2E1 or CYP4V2 | 11012668
MAR02138 | calcidiol + H+ + NADPH + O2 -> (24R)-24,25-dihydroxycalciol + H2O + NADP+ | mitochondria | 1.14.13.126 | CYP24A1 | 12466393, 12485911 Closed in the default model.
MAR02140 | (24R)-24,25-dihydroxycalciol + H+ + NADH + O2 -> calcitetrol + H2O + NAD+ | mitochondria | 1.14.13.126 | CYP24A1 | - Closed in the default model.
MAR02143 | calcitetrol + H+ + NADPH + O2 -> 24-oxo-1alpha,25-dihydroxyvitamin D3 + 2 H2O + NADP+ | mitochondria | 1.14.13.- | COQ6 or CYP2E1 or CYP4V2 | -
MAR02145 | 24-oxo-1alpha,25-dihydroxyvitamin D3 + H+ + NADPH + O2 -> 24-oxo-1alpha,23,25-trihydroxyvitamin D3 + H2O + NADP+ | mitochondria | 1.14.13.- | COQ6 or CYP2E1 or CYP4V2 | 11012668
MAR08006 | (24R)-24,25-dihydroxycalciol + H+ + NADPH + O2 -> calcitetrol + H2O + NADP+ | mitochondria | - | - | - Closed in the default model.
RE1309M | (24R)-24,25-dihydroxycalciol + H+ + NADH + O2 -> 23S,25,26-trihydroxyvitamin D3 + H2O + NAD+ | mitochondria | 3.4.24.16 | CYP24A1 | 11012668 Closed in the default model.
MAR02134 | 23S,25,26-trihydroxyvitamin D3 + O2 -> 25-hydroxyvitamin D3-26,23-lactol + H2O2 | mitochondria | 1.14.13.- | COQ6 or CYP2E1 or CYP4V2 | 11012668
MAR02136 | 25-hydroxyvitamin D3-26,23-lactol + O2 -> 25-hydroxyvitamin D3-26,23-lactone + H2O2 | mitochondria | 1.14.13.- | COQ6 or CYP2E1 or CYP4V2 | 11012668
MAR08008 | calcidiol + H+ + NADPH + O2 -> calcitriol + H2O + NADP+ | mitochondria | - | LRP2 and CUBN and CYP27B1 and GC | - Closed in the default model.
MAR02132 | 23s,25-dihydroxyvitamin D3 + H+ + NADH + O2 -> 23S,25,26-trihydroxyvitamin D3 + H2O + NAD+ | mitochondria | 1.14.13.- | COQ6 or CYP2E1 or CYP4V2 | 11012668
MAR07996 | H+ + NADPH + O2 + vitamin D2 -> 25-hydroxyvitamin D2 + H2O + NADP+ | mitochondria | 1.14.13.15 | CYP27A1 | -
MAR07999 | 25-hydroxyvitamin D2 + H+ + NADPH + O2 -> 24R,25-dihyoxyvitamin D2 + H2O + NADP+ | mitochondria | 1.14.13.126 | CYP24A1 | -
MAR08004 | 25-hydroxyvitamin D2 + H+ + NADPH + O2 -> 1-alpha,25-dihydroxyvitamin D2 + H2O + NADP+ | mitochondria | - | LRP2 and CUBN and CYP27B1 and GC | - Closed in the default model.
MAR08011 | previtamin D3 -> provitamin D3 | cytosol | - | - | - Closed in the default model.
MAR02114 | provitamin D3 -> vitamin D3 | cytosol | - | - | -
MAR02115 | H+ + NADPH + O2 + vitamin D3 -> calcidiol + H2O + NADP+ | cytosol | 1.14.13.159 | CYP2R1 | 15465040, 7937829
MAR02118 | calcidiol + H+ + NADPH + O2 -> calcitriol + H2O + NADP+ | cytosol | 1.14.13.13 | LRP2 and CUBN and CYP27B1 and GC | 11856765, 12855575
MAR02129 | calcidiol + H+ + NADPH + O2 -> 23s,25-dihydroxyvitamin D3 + H2O + NADP+ | cytosol | 1.14.13.- | COQ6 or CYP2E1 or CYP4V2 | 11012668
MAR02131 | 23s,25-dihydroxyvitamin D3 + H+ + NADH + O2 -> 23S,25,26-trihydroxyvitamin D3 + H2O + NAD+ | cytosol | 1.14.13.- | COQ6 or CYP2E1 or CYP4V2 | 11012668
MAR02133 | 23S,25,26-trihydroxyvitamin D3 + O2 -> 25-hydroxyvitamin D3-26,23-lactol + H2O2 | cytosol | 1.14.13.- | COQ6 or CYP2E1 or CYP4V2 | 11012668
MAR02135 | 25-hydroxyvitamin D3-26,23-lactol + O2 -> 25-hydroxyvitamin D3-26,23-lactone + H2O2 | cytosol | 1.14.13.- | COQ6 or CYP2E1 or CYP4V2 | 11012668
MAR02137 | calcidiol + H+ + NADPH + O2 -> (24R)-24,25-dihydroxycalciol + H2O + NADP+ | cytosol | 1.14.13.126 | CYP24A1 | 12466393, 12485911
MAR02139 | (24R)-24,25-dihydroxycalciol + H+ + NADH + O2 -> calcitetrol + H2O + NAD+ | cytosol | 1.14.13.126 | CYP24A1 | -
MAR02142 | calcitetrol + H+ + NADPH + O2 -> 24-oxo-1alpha,25-dihydroxyvitamin D3 + 2 H2O + NADP+ | cytosol | 1.14.13.- | COQ6 or CYP2E1 or CYP4V2 | -
MAR02144 | 24-oxo-1alpha,25-dihydroxyvitamin D3 + H+ + NADPH + O2 -> 24-oxo-1alpha,23,25-trihydroxyvitamin D3 + H2O + NADP+ | cytosol | 1.14.13.- | COQ6 or CYP2E1 or CYP4V2 | 11012668
MAR08014 | previtamin D3 -> vitamin D3 | cytosol | - | - | - Closed in the default model.

Genes: CYP2R1, CYP2E1, CYP27A1, LRP2, CUBN, CYP27B1, GC, COQ6, CYP4V2, CYP24A1

Subsystem: Vitamin D metabolism